One subsystem of Gut microbiome atlas model msp_0427, a genome-scale metabolic model of [Eubacterium] sp. CAG:786 (metagenomic species pangenome msp_0427): 3 reactions.
The model file names no subsystems; reactions are grouped by the subsystem or pathway that their identifiers have in BiGG, VMH, KEGG or MetaCyc, so a group may be only a fragment of its pathway.

reaction | equation | compartment | EC | gene rule | PMID
ethylene oxide hydrolase | H2O + Ethylene oxide -> 1,2-Ethanediol | cytosol | 3.3.2.10 | - | -
trans-3-Chloro-2-propene-1-ol:NAD+ oxidoreductase | NAD + trans-3-Chloro-2-propene-1-ol <-> NADH + H+ + 3-Chloroallyl aldehyde | cytosol | 1.1.1.1 | - | -
cis-3-Chloro-2-propene-1-ol:NAD+ oxidoreductase | NAD + cis-3-Chloro-2-propene-1-ol <-> NADH + H+ + cis-3-Chloroallyl aldehyde | cytosol | 1.1.1.1 | - | -

Subsystem: Chloroalkane and chloroalkene degradation